Hyphomicrobium-nitrativorans (paromita98/RECONSTRUCTION-OF-GENOME-SCALE-METABOLIC-MODEL): 3,4,6-trichlorocatechol degradation
Organism: Hyphomicrobium nitrativorans
3 reactions and 3 genes.

reaction | equation | compartment | EC | gene rule | PMID
3-oxoadipate:NAD+ oxidoreductase | H+ + NADH + Maleylacetate → NAD + 3-Oxoadipate | cytosol | 1.3.1.32 | NC_022997_1_1481145_1479736 or NC_022997_1_2173845_2172439 or NC_022997_1_2652127_2653641 | -
3-oxoadipate:NADP+ oxidoreductase | H+ + NADPH + Maleylacetate → NADP + 3-Oxoadipate | cytosol | 1.3.1.32 | NC_022997_1_1481145_1479736 or NC_022997_1_2173845_2172439 or NC_022997_1_2652127_2653641 | -
maleylacetate reductase | H+ + NADH + 5-Methylmaleylacetate → NAD + 2-Methyl-3-oxoadipate | cytosol | 1.3.1.32 | NC_022997_1_1481145_1479736 or NC_022997_1_2173845_2172439 or NC_022997_1_2652127_2653641 | -

Genes: NC_022997_1_1481145_1479736, NC_022997_1_2173845_2172439, NC_022997_1_2652127_2653641